Purine metabolism in Bacillus subtilis subsp. subtilis str. 168
Subsystem of AzH1_transposed_filled_constrained (YahyaFarooqi/AntiGEM), a genome-scale metabolic model of Bacillus subtilis subsp. subtilis str. 168. It holds 3 reactions and 2 genes.
The model file names no subsystems; reactions are grouped by the subsystem or pathway that their identifiers have in BiGG, VMH, KEGG or MetaCyc, so a group may be only a fragment of its pathway.

- Allantoin [extracellular space] + H+ [extracellular space] -> Allantoin [cytosol] + H+ [cytosol]. Allantoin transport in via proton symport, no gene assigned. Closed in the default model.
- ATP + Deoxyguanosine -> ADP + DGMP + H+ in the cytosol. Deoxyguanosine kinase (EC 2.7.1.74, 2.7.1.145, 2.7.1.113), encoded by dgk [BSU00150].
- ATP + Deoxyadenosine -> ADP + DAMP + H+ in the cytosol. Deoxyadenosine kinase (EC 2.7.1.74, 2.7.1.145, 2.7.1.76), encoded by dck [BSU00140]. Closed in the default model.

Genes: dgk, dck